Exchange/demand reaction in Salmonella enterica subsp enterica serovar Paratyphi A str JX05 19
Subsystem of AGORA2 Salmonella enterica subsp enterica serovar Paratyphi A str JX05 19, a genome-scale metabolic model of Salmonella enterica subsp enterica serovar Paratyphi A str JX05 19, version 2.01. It holds 209 reactions and 100 genes.

reaction | equation | compartment | EC | gene rule | PMID
Demand for ATP, Cytosolic | ATP + Water → ADP + proton + hydrogenphosphate | cytosol | - | - | -
DNA replication | → DNA replication | cytosol | - | unknown genes and JXSPA_RS20625 and unknown gene and JXSPA_RS12075 and JXSPA_RS23485 and JXSPA_RS09620 and unknown gene and JXSPA_RS25355 and JXSPA_RS20805 and JXSPA_RS23495 and unknown gene and JXSPA_RS16260 and JXSPA_RS24785 and JXSPA_RS08910 and unknown gene and JXSPA_RS14275 and JXSPA_RS23500 and unknown gene and JXSPA_RS20660 and unknown gene and JXSPA_RS16950 | -
Protein biosynthesis | → Protein biosynthesis | cytosol | - | JXSPA_RS13610 and JXSPA_RS21810 and unknown gene and JXSPA_RS13605 and JXSPA_RS21820 and JXSPA_RS14325 and JXSPA_RS21840 and JXSPA_RS0107125 and JXSPA_RS19970 and JXSPA_RS21225 and JXSPA_RS21835 and JXSPA_RS24975 and JXSPA_RS21825 and JXSPA_RS16250 and JXSPA_RS22740 and JXSPA_RS21745 and JXSPA_RS23505 and JXSPA_RS27075 and JXSPA_RS13625 and JXSPA_RS18975 and JXSPA_RS08930 and JXSPA_RS22745 and unknown gene and JXSPA_RS21775 and JXSPA_RS21425 and JXSPA_RS25980 and JXSPA_RS26280 and JXSPA_RS21730 and JXSPA_RS21815 and JXSPA_RS21800 and (JXSPA_RS24790 or JXSPA_RS17025) and JXSPA_RS25985 and unknown gene and JXSPA_RS21755 and JXSPA_RS21680 and JXSPA_RS24970 and JXSPA_RS21220 and JXSPA_RS24980 and JXSPA_RS21830 and JXSPA_RS18225 and JXSPA_RS21780 and JXSPA_RS23045 and JXSPA_RS15110 and JXSPA_RS07925 and JXSPA_RS10060 and JXSPA_RS21765 and JXSPA_RS13620 and JXSPA_RS21770 and JXSPA_RS13150 and JXSPA_RS21795 and JXSPA_RS21845 and JXSPA_RS08465 and JXSPA_RS11175 and JXSPA_RS21130 and JXSPA_RS18240 and JXSPA_RS20800 and JXSPA_RS21790 and JXSPA_RS21710 and unknown gene and JXSPA_RS25975 and JXSPA_RS21420 and JXSPA_RS21875 and JXSPA_RS23050 and JXSPA_RS21805 and JXSPA_RS16710 and JXSPA_RS21720 and JXSPA_RS21760 and (JXSPA_RS26490 or JXSPA_RS22020) and JXSPA_RS21870 and (JXSPA_RS21735 or JXSPA_RS17020) and JXSPA_RS21750 and JXSPA_RS13615 and JXSPA_RS21785 and JXSPA_RS11215 and JXSPA_RS21725 and JXSPA_RS14945 and JXSPA_RS08020 | -
RNA transcription | → RNA transcription | cytosol | - | JXSPA_RS23510 and JXSPA_RS09095 and JXSPA_RS20775 and JXSPA_RS18230 and JXSPA_RS24990 and JXSPA_RS24985 and unknown gene and JXSPA_RS20810 and JXSPA_RS21715 and unknown gene and JXSPA_RS21150 and JXSPA_RS08190 and unknown gene | -
Boundary reactions, cytosol, leaves the system: 4-Hydroxy-benzyl alcohol; 5-deoxyribose; 5-Methylthio-D-ribose; S-Adenosyl-4-methylthio-2-oxobutanoate; Hydroquinone; Sodium; Biotin; 5-Deoxyadenosine; [ThiS protein].
Boundary reactions, cytosol, both ways: 4,5-dihydroxy-2,3-pentanedione; Produced biomass; 5,6-Dimethylbenzimidazole; Sulfur; Thiocarboxy-[ThiS protein].
Boundary reactions, extracellular space, both ways: (S)-propane-1,2-diol; 1,5-Diaminopentane; 2-Dehydro-3-deoxy-D-gluconate; 2-Demethylmenaquinone 8; (3,4-dihydroxyphenyl)acetate; L-dopa; 3-Hydroxyphenylacetate; 4-Aminobutanoate; 5-Aminosalicylic Acid (Mesalamine); 5-Fluorouracil; 7-Aminoclonazepam; Acetate; N-Acetyl-5-Aminosalicylic Acid; Acetaldehyde; N-acetyl-D-glucosamine; N-Acetylisoniazid; N-acetylneuraminate; Adenine; Adenosine; Adenosylcobalamin; 2-Oxoglutarate; D-alanine; L-alanine; L-alanyl-L-aspartate; L-alanyl-L-glutamine; L-alanyl-L-glutamate; L-alanylglycine; L-alanyl-L-histidine; L-alanyl-L-leucine; L-alanyl-L-threonine; 7-Amino Nitrozepam; L-arabinose; Arbutin; L-arginine; L-aspartate; benzoate; Benzamide; calcium(2+); Cob(I)alamin; Cob(II)alamin; Cadmium; L-cysteinylglycine; Chloramphenicol; Citrate; Chloride; Carbon dioxide; Co2+; L-Carnitine; cytosine; crotonobetaine; Cu2+; L-cysteine; Cytidine; Clonazepam; 2-deoxyadenosine; Deoxycytidine; Gemcitabine; 2,2-Difluorodeoxyuridine; Deoxyguanosine; 5,6-Dihydro-5-fluorouracil; Deoxyinosine; Dimethyl sulfide; Dimethyl sulfoxide; Dopamine; 2-deoxy-D-ribose; Deoxyuridine; Ethanolamine; Ethanol; 5-Fluorocytosine; Fe2+; Fe3+; Ferrichrome; Formate; D-Fructose; L-fucose; Fumarate; D-Galactose; D-Galactonate; galactitol; D-Galacturonate; D-Glucosamine; gamma-butyrobetaine; glycolaldehyde; D-glucose; D-gluconate; D-glucuronate; L-glutamine; L-glutamate; Glycine; Glycyl-L-asparagine; Glycyl-L-aspartate; glycine betaine; Glycerol; Glycerol 3-phosphate; Gly-Cys; Glycyl-L-glutamine; Glycyl-L-glutamate; Glycylleucine; Glycyl-L-methionine; Glycylphenylalanine; Glycylproline; Glycyl-L-tyrosine; Guanosine; proton; Water; Hydrogen sulfide; Hexadecanoate (n-C16:0); Hg2+; L-histidine; Hypoxanthine; L-Idonate; L-isoleucine; Inosine; Isoniazid; potassium; D-lactate; L-lactate; L-leucine; L-lysine; L-malate; Maltose; Maltohexaose; maltotriose; D-Mannose; mannotriose (beta-1,4); Melibiose; methanol; D-Methionine; L-methionine; L-methionyl-L-alanine; L-methionine-R-sulfoxide; L-Methionine Sulfoxide; magnesium; Mn2+; D-Mannitol; Menaquinone 8; Sodium; Nitrosochloramphenicol; Ammonium; nickel; NMN; Nitrite; Nitrate; Nitrazepam, Benzalin, Neozepam; O2; Oxaloacetate; octadecanoate (n-C18:0); Ornithine; oxalate(2-); Lead.
Boundary reactions, extracellular space, both ways: p-Cresol; L-phenylalanine; Protoheme; hydrogenphosphate; Pimelate; (R)-Pantothenate; Propionate; Diphosphate; Phenylpropanoate; L-proline; Putrescine; Pyruvate; D-ribose; L-Rhamnose; Salicin; D-glucitol; selenate; selenite; D-serine; L-serine; Siroheme; sulfate; Spermidine; Succinate; Sucrose; Thiamin; L-threonine; Thymidine; trimethylamine; Trimethylamine N-oxide; Trehalose; L-tryptophan; thiosulfate(2-); tetradecanoate (n-C14:0); L-tyrosine; uracil; Uridine; L-valine; Xanthine; aldehydo-D-xylose; Zinc.

Genes: JXSPA_RS20625, JXSPA_RS12075, JXSPA_RS23485, JXSPA_RS09620, JXSPA_RS25355, JXSPA_RS20805, JXSPA_RS23495, JXSPA_RS16260, JXSPA_RS24785, JXSPA_RS08910, JXSPA_RS14275, JXSPA_RS23500, JXSPA_RS20660, JXSPA_RS16950, JXSPA_RS13610, JXSPA_RS21810, JXSPA_RS13605, JXSPA_RS21820, JXSPA_RS14325, JXSPA_RS21840, JXSPA_RS0107125, JXSPA_RS19970, JXSPA_RS21225, JXSPA_RS21835, JXSPA_RS24975, JXSPA_RS21825, JXSPA_RS16250, JXSPA_RS22740, JXSPA_RS21745, JXSPA_RS23505, JXSPA_RS27075, JXSPA_RS13625, JXSPA_RS18975, JXSPA_RS08930, JXSPA_RS22745, JXSPA_RS21775, JXSPA_RS21425, JXSPA_RS25980, JXSPA_RS26280, JXSPA_RS21730, JXSPA_RS21815, JXSPA_RS21800, JXSPA_RS24790, JXSPA_RS17025, JXSPA_RS25985, JXSPA_RS21755, JXSPA_RS21680, JXSPA_RS24970, JXSPA_RS21220, JXSPA_RS24980, JXSPA_RS21830, JXSPA_RS18225, JXSPA_RS21780, JXSPA_RS23045, JXSPA_RS15110, JXSPA_RS07925, JXSPA_RS10060, JXSPA_RS21765, JXSPA_RS13620, JXSPA_RS21770, JXSPA_RS13150, JXSPA_RS21795, JXSPA_RS21845, JXSPA_RS08465, JXSPA_RS11175, JXSPA_RS21130, JXSPA_RS18240, JXSPA_RS20800, JXSPA_RS21790, JXSPA_RS21710, JXSPA_RS25975, JXSPA_RS21420, JXSPA_RS21875, JXSPA_RS23050, JXSPA_RS21805, JXSPA_RS16710, JXSPA_RS21720, JXSPA_RS21760, JXSPA_RS26490, JXSPA_RS22020, JXSPA_RS21870, JXSPA_RS21735, JXSPA_RS17020, JXSPA_RS21750, JXSPA_RS13615, JXSPA_RS21785, JXSPA_RS11215, JXSPA_RS21725, JXSPA_RS14945, JXSPA_RS08020, JXSPA_RS23510, JXSPA_RS09095, JXSPA_RS20775, JXSPA_RS18230, JXSPA_RS24990, JXSPA_RS24985, JXSPA_RS20810, JXSPA_RS21715, JXSPA_RS21150, JXSPA_RS08190